genericHuman2 (SysBioChalmers/LiverCellMetabolismSimulation): Nicotinate and nicotinamide metabolism
Organism: Homo sapiens
35 reactions and 49 genes.

1. HMR_0712, EC 1.1.1.42
   isocitrate + NADP+ → AKG + CO2 + H+ + NADPH  (compartment p)
   Genes: IDH1 or IDH2

2. HMR_3992, EC 1.6.2.2
   2 ferricytochrome B5 + H+ + NADH → 2 ferrocytochrome B5 + NAD+  (cytosol)
   Genes: CYB5R4 or CYB5R3 or CYB5R1 or CYB5R2 or CYB5R5 Closed in the default model.

3. HMR_4228, EC 1.13.11.6
   3-hydroxyanthranilate + O2 → 2-amino-3-carboxymuconate semialdehyde  (cytosol)
   Genes: HAAO

4. HMR_4263, EC 3.6.1.22
   H2O + NAD+ → AMP + H+ + nicotinamide D-ribonucleotide  (cytosol)
   Genes: NUDT12

5. HMR_4259, EC 3.5.1.42
   H+ + H2O + nicotinamide D-ribonucleotide → NH3 + nicotinate ribonucleotide  (cytosol)

6. HMR_4252, EC 3.1.3.5
   H2O + nicotinate ribonucleotide → nicotinate D-ribonucleoside + Pi  (cytosol)
   Genes: ACP3 or NT5C2 or NT5C1A or NT5C3A or NT5C or NT5E or NT5C3B or RBAK or NT5C1B or NT5M

7. HMR_4253
   ATP + nicotinate D-ribonucleoside → ADP + nicotinate ribonucleotide  (cytosol)

8. HMR_4254, EC 2.4.2.11
   H+ + nicotinate + PRPP ⇌ nicotinate ribonucleotide + PPi  (cytosol)
   Genes: NAPRT

9. HMR_4257, EC 2.7.7.1, 2.7.7.18
   ATP + nicotinate ribonucleotide ⇌ deamido-NAD + PPi  (cytosol)
   Genes: NMNAT2 or NMNAT3 or NMNAT1

10. HMR_4255, EC 3.6.1.22, 3.6.1.9
   deamido-NAD + H2O → AMP + nicotinate ribonucleotide  (cytosol)
   Genes: NUDT12 or ENPP3 or ENPP1

11. HMR_4260, EC 6.3.5.1
   ATP + deamido-NAD + glutamine + H2O → AMP + glutamate + NAD+ + PPi  (cytosol)
   Genes: NADSYN1

12. HMR_4261, EC 6.3.5.1
   ATP + deamido-NAD + NH3 → AMP + NAD+ + PPi  (cytosol)
   Genes: NADSYN1

13. HMR_4662, EC 2.4.2.1
   nicotinate D-ribonucleoside + Pi → H+ + nicotinate + ribose-1-phosphate  (cytosol)
   Genes: PNP

14. HMR_8791, EC 2.4.2.1
   H+ + nicotinamide + ribose-1-phosphate ⇌ nicotinamide ribonucleoside + Pi  (cytosol)
   Genes: PNP

15. HMR_4265, EC 2.7.1.22
   ATP + nicotinamide ribonucleoside → ADP + H+ + nicotinamide D-ribonucleotide  (cytosol)
   Genes: NMRK2 or NMRK1

16. HMR_4262, EC 2.4.2.12
   nicotinamide D-ribonucleotide + PPi ⇌ nicotinamide + PRPP  (cytosol)
   Genes: NAMPT

17. HMR_7676, EC 2.1.1.1
   H+ + nicotinamide + SAM → 1-methylnicotinamide + SAH  (cytosol)
   Genes: NNMT Closed in the default model.

18. HMR_7677, EC 1.2.3.1
   1-methylnicotinamide + H2O + O2 → H+ + H2O2 + N1-methyl-4-pyridone-5-carboxamide  (cytosol)
   Genes: AOX1 Closed in the default model.

19. HMR_7678, EC 1.2.3.1
   1-methylnicotinamide + H2O + O2 → H+ + H2O2 + N1-methyl-2-pyridone-5-carboxamide  (cytosol)
   Genes: AOX1 Closed in the default model.

20. HMR_4251, EC 2.4.2.19
   H+ + PRPP + quinolinate → CO2 + nicotinate ribonucleotide + PPi  (cytosol)
   Genes: QPRT

21. HMR_4264, EC 3.1.3.5
   H+ + H2O + nicotinamide D-ribonucleotide → nicotinamide ribonucleoside + Pi  (cytosol)
   Genes: ACP3 or NT5C2 or NT5C1A or NT5C3A or NT5C or NT5E or NT5C3B or NT5C1B or NT5M

22. HMR_4267, EC 2.7.7.1
   ATP + H+ + nicotinamide D-ribonucleotide → NAD+ + PPi  (mitochondrion)
   Genes: NMNAT2 or NMNAT3 or NMNAT1 Closed in the default model.

23. HMR_4268, EC 2.7.1.23
   ATP + NAD+ → ADP + NADP+  (mitochondrion)
   Genes: NADK or NADK2 Closed in the default model.

24. HMR_4269, EC 2.7.1.23
   ATP + NAD+ → ADP + NADP+  (cytosol)
   Genes: NADK or NADK2

25. HMR_4270, EC 3.1.3.2
   H2O + NADP+ → NAD+ + Pi  (cytosol)
   Genes: ACP3 or ACP5 or ACP4 or ACP1 or PXYLP1 or ACP6 or ACP7 or LOC101060704

26. HMR_4276, EC 2.7.7.1
   ATP + nicotinate ribonucleotide ⇌ deamido-NAD + PPi  (nucleus)
   Genes: NMNAT1

27. HMR_4278, EC 6.3.5.1
   ATP + deamido-NAD + NH3 → AMP + NAD+ + PPi  (nucleus)
   Genes: NADSYN1

28. HMR_4279, EC 2.7.1.23
   ATP + NAD+ → ADP + NADP+  (nucleus)
   Genes: NADK or NADK2 Closed in the default model.

29. HMR_7142, EC 3.2.2.5
   H2O + NAD+ → ADP-ribose + H+ + nicotinamide  (compartment s)
   Genes: CD38 or BST1 Closed in the default model.

30. HMR_7143, EC 3.2.2.5
   H2O + NAD+ → ADP-ribose + H+ + nicotinamide  (cytosol)
   Genes: CD38 or BST1 Closed in the default model.

31. HMR_7623, EC 2.4.2.31
   [protein]-L-arginine + NAD+ → [protein]-omega-N-(ADP-D-ribosyl)-L-arginine + H+ + nicotinamide  (cytosol)
   Genes: SIRT6 or ART4 or ART1 or ART3 or ART5

32. HMR_7625, EC 2.4.2.31
   [protein]-L-arginine + NAD+ → N(omega)-(ADP-D-ribosyl)-L-arginine + nicotinamide  (cytosol)
   Genes: SIRT6 or ART4 or ART1 or ART3 or ART5

33. HMR_7627, EC 3.2.2.5
   H2O + NADP+ → ADP-ribose-2-phosphate + H+ + nicotinamide  (cytosol)
   Genes: CD38 or BST1 Closed in the default model.

34. HMR_8788, EC 3.2.2.5
   H2O + NADP+ → ADP-ribose-2-phosphate + H+ + nicotinamide  (compartment s)
   Genes: CD38 or BST1 Closed in the default model.

35. HMR_8790, EC 2.7.7.1
   ATP + H+ + nicotinamide D-ribonucleotide → NAD+ + PPi  (nucleus)
   Genes: NMNAT1